Cardiolipin Biosynthesis CL(a-15:0/17:0/i-19:0/i-24:0) (SMP0224592)

Organism: Homo sapiens
Category: Metabolite Pathway / Metabolic

Description
Cardiolipin (CL) is an important component of the inner mitochondrial membrane where it constitutes about 20% of the total lipid composition. It is essential for the optimal function of numerous enzymes that are involved in mitochondrial energy metabolism (Wikipedia). Cardiolipin biosynthesis occurs mainly in the mitochondria, but there also exists an alternative synthesis route for CDP-diacylglycerol that takes place in the endoplasmic reticulum. This second route may supplement this pathway. All membrane-localized enzymes are coloured dark green in the image. First, dihydroxyacetone phosphate (or glycerone phosphate) from glycolysis is used by the cytosolic enzyme glycerol-3-phosphate dehydrogenase [NAD(+)] to synthesize sn-glycerol 3-phosphate. Second, the mitochondrial outer membrane enzyme glycerol-3-phosphate acyltransferase esterifies an acyl-group to the sn-1 position of sn-glycerol 3-phosphate to form 1-acyl-sn-glycerol 3-phosphate (lysophosphatidic acid or LPA). Third, the enzyme 1-acyl-sn-glycerol-3-phosphate acyltransferase converts LPA into phosphatidic acid (PA or 1,2-diacyl-sn-glycerol 3-phosphate) by esterifying an acyl-group to the sn-2 position of the glycerol backbone. PA is then transferred to the inner mitochondrial membrane to continue cardiolipin synthesis. Fourth, magnesium-dependent phosphatidate cytidylyltransferase catalyzes the conversion of PA into CDP-diacylglycerol. Fifth, CDP-diacylglycerol--glycerol-3-phosphate 3-phosphatidyltransferase synthesizes phosphatidylglycerophosphate (PGP). Sixth, phosphatidylglycerophosphatase and protein-tyrosine phosphatase dephosphorylates PGP to form phosphatidylglycerol (PG). Last, cardiolipin synthase catalyzes the synthesis of cardiolipin by transferring a phosphatidyl group from a second CDP-diacylglycerol to PG. It requires a divalent metal cation cofactor.

Reactions among these elements
1. Dihydroxyacetone phosphate + NADH => Glycerol 3-phosphate + NAD; catalyst: Glycerol-3-phosphate dehydrogenase [NAD(+)], cytoplasmic (GPD1)

Proteins
Glycerol-3-phosphate dehydrogenase [NAD(+)], cytoplasmic (GPD1, P21695); 1-Acyl-sn-glycerol-3-phosphate acyltransferase epsilon (AGPAT5, Q9NUQ2); Phosphatidate cytidylyltransferase 2 (CDS2, O95674); CDP-diacylglycerol--glycerol-3-phosphate 3-phosphatidyltransferase, mitochondrial (PGS1, Q32NB8); Phosphatidylglycerophosphatase and protein-tyrosine phosphatase 1 (PTPMT1, Q8WUK0); Cardiolipin synthase (CRLS1, Q9UJA2); Glycerol-3-phosphate acyltransferase

Genes in the diagram
GPAM

Metabolites
Anteisopentadecanoyl-CoA; CDP-DG(i-19:0/i-24:0); Coenzyme A; Cytidine monophosphate; Cytidine triphosphate; Dihydroxyacetone phosphate; Glycerol 3-phosphate; Heptadecanoyl-CoA; Hydrogen Ion; NAD; NADH; PG(16:0/16:0); Phosphate; Pyrophosphate; Water

References
PMID 16678169, PMID 21173190, PMID 22409430, PMID 18238778, PMID 24549054, PMID 7772607, PMID 14702039, PMID 17974005